Cardiolipin Biosynthesis CL(16:0/18:1(11Z)/22:5(4Z,7Z,10Z,13Z,16Z)/18:1(11Z)) (SMP0068641, PW069654)

Organism: Mus musculus
Category: Metabolic

Reactions
1. NADH + Dihydroxyacetone phosphate + Hydrogen Ion => NAD + Glycerol 3-phosphate; catalyst: Glycerol-3-phosphate dehydrogenase [NAD(+)], cytoplasmic (Gpd1)
2. Palmityl-CoA + Glycerol 3-phosphate => Coenzyme A + LPA(16:0/0:0); catalyst: Glycerol-3-phosphate acyltransferase 1, mitochondrial (Gpam)
3. LPA(16:0/0:0) + cis-Vaccenoyl-CoA => Coenzyme A + PA(16:0/18:1(11Z)); catalyst: 1-acyl-sn-glycerol-3-phosphate acyltransferase epsilon (Agpat5)
4. Transport: PA(16:0/18:1(11Z)) [Mitochondrial Outer Membrane] => PA(16:0/18:1(11Z)) [Mitochondrial Inner Membrane]
5. Cytidine triphosphate + PA(16:0/18:1(11Z)) => CDP-DG(16:0/18:1(11Z)) + Pyrophosphate; catalyst: Phosphatidate cytidylyltransferase 2 (Cds2); EC 2.7.7.41
6. CDP-DG(16:0/18:1(11Z)) + Glycerol 3-phosphate => Cytidine monophosphate + PGP(16:0/18:1(11Z)); catalyst: CDP-diacylglycerol--glycerol-3-phosphate 3-phosphatidyltransferase, mitochondrial (Pgs1); EC 2.7.8.5
7. Water + PGP(16:0/18:1(11Z)) => PG(16:0/18:1(11Z)) + Phosphate; catalyst: Phosphatidylglycerophosphatase and protein-tyrosine phosphatase 1 (Ptpmt1)
8. CDP-DG(22:5(4Z,7Z,10Z,13Z,16Z)/18:1(11Z)) + PG(16:0/18:1(11Z)) => Cytidine monophosphate + CL(16:0/18:1(11Z)/22:5(4Z,7Z,10Z,13Z,16Z)/18:1(11Z)); catalyst: Cardiolipin synthase (CMP-forming) (Crls1)

Linked pathways
Glycolysis via Dihydroxyacetone phosphate

Proteins
Glycerol-3-phosphate acyltransferase 1, mitochondrial (Gpam, Q61586); Phosphatidylglycerophosphatase and protein-tyrosine phosphatase 1 (Ptpmt1, Q66GT5); CDP-diacylglycerol--glycerol-3-phosphate 3-phosphatidyltransferase, mitochondrial (Pgs1, Q8BHF7); Phosphatidate cytidylyltransferase 2 (Cds2, Q99L43); 1-acyl-sn-glycerol-3-phosphate acyltransferase epsilon (Agpat5, Q9D1E8); Cardiolipin synthase (CMP-forming) (Crls1, Q80ZM8); Glycerol-3-phosphate dehydrogenase [NAD(+)], cytoplasmic (Gpd1, P13707)

Metabolites
CDP-DG(16:0/18:1(11Z)); CDP-DG(22:5(4Z,7Z,10Z,13Z,16Z)/18:1(11Z)); CL(16:0/18:1(11Z)/22:5(4Z,7Z,10Z,13Z,16Z)/18:1(11Z)); Coenzyme A; Cytidine monophosphate; Cytidine triphosphate; Dihydroxyacetone phosphate; Glycerol 3-phosphate; Hydrogen Ion; LPA(16:0/0:0); NAD; NADH; PA(16:0/18:1(11Z)); PG(16:0/18:1(11Z)); PGP(16:0/18:1(11Z)); Palmityl-CoA; Phosphate; Pyrophosphate; Water; cis-Vaccenoyl-CoA

Summary
Cardiolipin (CL) is an important component of the inner mitochondrial membrane where it constitutes about 20% of the total lipid composition. It is essential for the optimal function of numerous enzymes that are involved in mitochondrial energy metabolism (Wikipedia). Cardiolipin biosynthesis occurs mainly in the mitochondria, but there also exists an alternative synthesis route for CDP-diacylglycerol that takes place in the endoplasmic reticulum. This second route may supplement this pathway. All membrane-localized enzymes are coloured dark green in the image. First, dihydroxyacetone phosphate (or glycerone phosphate) from glycolysis is used by the cytosolic enzyme glycerol-3-phosphate dehydrogenase [NAD(+)] to synthesize sn-glycerol 3-phosphate. Second, the mitochondrial outer membrane enzyme glycerol-3-phosphate acyltransferase esterifies an acyl-group to the sn-1 position of sn-glycerol 3-phosphate to form 1-acyl-sn-glycerol 3-phosphate (lysophosphatidic acid or LPA). Third, the enzyme 1-acyl-sn-glycerol-3-phosphate acyltransferase converts LPA into phosphatidic acid (PA or 1,2-diacyl-sn-glycerol 3-phosphate) by esterifying an acyl-group to the sn-2 position of the glycerol backbone. PA is then transferred to the inner mitochondrial membrane to continue cardiolipin synthesis. Fourth, magnesium-dependent phosphatidate cytidylyltransferase catalyzes the conversion of PA into CDP-diacylglycerol. Fifth, CDP-diacylglycerol--glycerol-3-phosphate 3-phosphatidyltransferase synthesizes phosphatidylglycerophosphate (PGP). Sixth, phosphatidylglycerophosphatase and protein-tyrosine phosphatase dephosphorylates PGP to form phosphatidylglycerol (PG). Last, cardiolipin synthase catalyzes the synthesis of cardiolipin by transferring a phosphatidyl group from a second CDP-diacylglycerol to PG. It requires a divalent metal cation cofactor.